Organism: Homo sapiens
Category: Metabolic

## Summary
A triglyceride (TG, triacylglycerol, TAG, or triacylglyceride) is an ester derived from glycerol and three fatty acids. Triglycerides are the main constituents of body fat in humans and other animals, as well as vegetable fat. They are also present in the blood to enable the bidirectional transference of adipose fat and blood glucose from the liver, and are a major component of human skin oils. (Wikipedia) De novo biosynthesis of triglycerides is also known as the phosphatidic acid pathway, and it is mainly associated with the liver and adipose tissue. All membrane-localized enzymes are coloured dark green in the image. First, dihydroxyacetone phosphate (or glycerone phosphate) from glycolysis is used by the cytosolic enzyme glycerol-3-phosphate dehydrogenase [NAD(+)] to synthesize sn-glycerol 3-phosphate. Second, the mitochondrial outer membrane enzyme glycerol-3-phosphate acyltransferase esterifies an acyl-group to the sn-1 position of sn-glycerol 3-phosphate to form 1-acyl-sn-glycerol 3-phosphate (lysophosphatidic acid or LPA). The next three steps are localized to the endoplasmic reticulum membrane. The enzyme 1-acyl-sn-glycerol-3-phosphate acyltransferase converts LPA into phosphatidic acid (1,2-diacyl-sn-glycerol 3-phosphate) by esterifying an acyl-group to the sn-2 position of the glycerol backbone. Next, magnesium-dependent phosphatidate phosphatase catalyzes the conversion of phosphatidic acid into diacylglycerol. Last, the enzyme diacylglycerol O-acyltransferase synthesizes triacylglycerol from diacylglycerol and a fatty acyl-CoA.

## Proteins
Glycerol-3-phosphate acyltransferase 1, mitochondrial (GPAM, Q9HCL2); Glycerol-3-phosphate dehydrogenase [NAD(+)], cytoplasmic (GPD1, P21695); 1-acyl-sn-glycerol-3-phosphate acyltransferase alpha (AGPAT1, Q99943); Diacylglycerol O-acyltransferase 1 (DGAT1, O75907); Phosphatidate phosphatase LPIN1 (LPIN1, Q14693)

## Metabolites
Coenzyme A; DG(18:4(6Z,9Z,12Z,15Z)/20:2(11Z,14Z)/0:0); Dihydroxyacetone phosphate; Eicosadienoyl-CoA; Eicosapentaenoyl-CoA; Glycerol 3-phosphate; Hydrogen Ion; LPA(18:4(6Z,9Z,12Z,15Z)/0:0); NAD; NADH; PA(18:4(6Z,9Z,12Z,15Z)/20:2(11Z,14Z)); Phosphate; Stearidonoyl-CoA; TG(18:4(6Z,9Z,12Z,15Z)/20:2(11Z,14Z)/20:5(5Z,8Z,11Z,14Z,17Z)); Water

## Reactions and transport
1. NADH + Dihydroxyacetone phosphate + Hydrogen Ion => NAD + Glycerol 3-phosphate; catalyst: Glycerol-3-phosphate dehydrogenase [NAD(+)], cytoplasmic (GPD1)
2. Glycerol 3-phosphate + Stearidonoyl-CoA => Coenzyme A + LPA(18:4(6Z,9Z,12Z,15Z)/0:0); catalyst: Glycerol-3-phosphate acyltransferase 1, mitochondrial (GPAM)
3. LPA(18:4(6Z,9Z,12Z,15Z)/0:0) + Eicosadienoyl-CoA => Coenzyme A + PA(18:4(6Z,9Z,12Z,15Z)/20:2(11Z,14Z)); catalyst: 1-acyl-sn-glycerol-3-phosphate acyltransferase alpha (AGPAT1)
4. Water + PA(18:4(6Z,9Z,12Z,15Z)/20:2(11Z,14Z)) => DG(18:4(6Z,9Z,12Z,15Z)/20:2(11Z,14Z)/0:0) + Phosphate; catalyst: Phosphatidate phosphatase LPIN1 (LPIN1)
5. Eicosapentaenoyl-CoA + DG(18:4(6Z,9Z,12Z,15Z)/20:2(11Z,14Z)/0:0) => Coenzyme A + TG(18:4(6Z,9Z,12Z,15Z)/20:2(11Z,14Z)/20:5(5Z,8Z,11Z,14Z,17Z)); catalyst: Diacylglycerol O-acyltransferase 1 (DGAT1)

## Linked pathways
Glycolysis via Dihydroxyacetone phosphate

## References
PMID 18238778, PMID 21873652, PMID 16214399, PMID 8944226, PMID 24549054, PMID 7772607, PMID 14702039, PMID 17974005

Pathway: De Novo Triacylglycerol Biosynthesis TG(18:4(6Z,9Z,12Z,15Z)/20:2(11Z,14Z)/20:5(5Z,8Z,11Z,14Z,17Z)) (SMP0033393, PW034295)